Organism: Saccharomyces cerevisiae
Category: Metabolic

## Summary
The biosynthesis of cardiolipin (CL) begins in the endoplasmic reticulum. Glycerone phosphate interacts with an NADPH resulting in the release of NADP and glycerol 3-phosphate. Glycerol 3-phosphate reacts with glycerol-3-phosphate O-acyltransferase resulting in the release of 1-acyl-sn-glycerol 3-phosphate (lysophosphatidic acid or LysoPA). The resulting compound reacts with an acyl-CoA via lysophosphatidate acyltransferase, resulting in the release of a phosphatidic acid (PA or 1,2-diacyl-sn-glycerol 3-phosphate). Phosphatidic acid is transported to the mitochondrial outer membrane. Once in, it gets transported into the mitochondrial inner membrane. The phosphatidic acid reacts with cytidine triphosphate through a phosphatidate cytidyltransferase resulting in the release of a CDP-diacylglycerol (CDP-DG). The resulting compound reacts with a glycerol 3-phosphate through a CDP-diacylglycerol-glycerol-3-phosphate 3-phosphatidyltransferase resulting in the release of cytidine monophosphate and phosphatidylglycerophosphate (PGP). PGP reacts with phosphatidylglycerophosphatase GEP4 resulting in the release of phosphatidylglycerol (PG). PG reacts with a CDP-DG through a cardiolipin synthase resulting in the release of CL and cytidine monophosphate. Cardiolipin remodelling begins with the removal of an acyl chain to form 1-monolysocardiolipin (1-MLCL) via the lipase Cld1p. This is followed by the enzyme Taz1p transferring an acyl chain from a phospholipid (e.g. phosphatidylcholine) to reform cardiolipin.

## Steps
1. Hydrogen Ion + Glycerone phosphate + NADPH => NADP + Glycerol 3-phosphate
2. (2E)-Hexadecenoyl-CoA + Glycerol 3-phosphate => Coenzyme A + 1-palmitoylglycerol 3-phosphate; enzyme: Glycerol-3-phosphate O-acyltransferase (GPT2, SCT1)
3. Palmityl-CoA + 1-palmitoylglycerol 3-phosphate => Coenzyme A + PA(14:0/15:0); enzyme: oleoyl-CoA: lysophosphatidate acyltransferase (LOA1, ALE1, TGL4, SLC1, TGL5)
4. Transport: PA(14:0/15:0) [Mitochondrial Outer Membrane] => PA(14:0/15:0) [Inner Membrane]; transporter: Ups1/Mdm35p heterodimer (UPS1, MDM35)
5. Transport: PA(14:0/15:0) [Endoplasmic Reticulum] => PA(14:0/15:0) [Mitochondrial Outer Membrane]; transporter: ERMES COMPLEX (MMM1, MDM12, MDM10, MDM34)
6. Cytidine triphosphate + PA(14:0/15:0) + Hydrogen Ion => CDP-DG(14:0/15:0) + Pyrophosphate; enzyme: Phosphatidate cytidylyltransferase (CDS1, TAM41); EC 2.7.7.41
7. CDP-DG(14:0/15:0) + Glycerol 3-phosphate => Cytidine monophosphate + Hydrogen Ion + PGP(14:0/15:0); enzyme: CDP-diacylglycerol--glycerol-3-phosphate 3-phosphatidyltransferase (PGS1); EC 2.7.8.5
8. Water + PGP(14:0/15:0) => PG(14:0/15:0) + Phosphate; enzyme: Phosphatidylglycerophosphatase GEP4, mitochondrial (GEP4); EC 3.1.3.27
9. PG(14:0/15:0) + CDP-DG(15:1(9Z)/18:0) => Cytidine monophosphate + Hydrogen Ion + CL(14:0/15:0/15:1(9Z)/18:0); enzyme: Cardiolipin synthase (CMP-forming) (CRD1); EC 2.7.8.41
10. CL(14:0/15:0/15:1(9Z)/18:0) => CL(14:0/15:0/15:1(9Z)/18:0) (the change is not specified)
11. CL(14:0/15:0/15:1(9Z)/18:0) => 1-MLCL(0:0/14:0/15:0/15:1(9Z)); enzyme: lipase Cldp1 (CENPK1137D_3078)
12. 1-MLCL(0:0/14:0/15:0/15:1(9Z)) => 2-MLCL(14:0/15:0/15:1(9Z)/0:0)
13. 2-MLCL(14:0/15:0/15:1(9Z)/0:0) => 2-MLCL(14:0/15:0/15:1(9Z)/0:0) (the change is not specified)
14. 2-MLCL(14:0/15:0/15:1(9Z)/0:0) => CL(14:0/15:0/15:1(9Z)/18:0); enzyme: transacylase Taz1p (CENPK1137D_1833)

## Proteins
Glycerol-3-phosphate O-acyltransferase 2 (GPT2, P36148); Glycerol-3-phosphate O-acyltransferase 1 (SCT1, P32784); acyl-CoA:lyso-phospholipid acyltransferase (ALE1, Q08548); Probable 1-acyl-sn-glycerol-3-phosphate acyltransferase (SLC1, P33333); Lipase 4 (TGL4, P36165); Lysophosphatidic acid:oleoyl-CoA acyltransferase 1 (LOA1, Q06508); Lipase 5 (TGL5, Q12043); CDP-diacylglycerol--glycerol-3-phosphate 3-phosphatidyltransferase (PGS1, P25578); Phosphatidate cytidylyltransferase, mitochondrial (TAM41, P53230); Phosphatidylglycerophosphatase GEP4, mitochondrial (GEP4, P38812); Protein UPS1, mitochondrial (UPS1, Q05776); Mitochondrial distribution and morphology protein 34 (MDM34, P53083); Phosphatidate cytidylyltransferase (CDS1, P38221); Mitochondrial distribution and morphology protein 35 (MDM35, O60200); Maintenance of mitochondrial morphology protein 1 (MMM1, P41800); Mitochondrial distribution and morphology protein 10 (MDM10, P18409); Mitochondrial distribution and morphology protein 12 (MDM12, Q92328); Cardiolipin synthase (CMP-forming) (CRD1, Q07560); lipase Cldp1 (CENPK1137D_3078, N1P9W4); transacylase Taz1p (CENPK1137D_1833, N1NWI7)

## Metabolites
(2E)-Hexadecenoyl-CoA; 1-MLCL(0:0/14:0/15:0/15:1(9Z)); 1-palmitoylglycerol 3-phosphate; 2-MLCL(14:0/15:0/15:1(9Z)/0:0); CDP-DG(14:0/15:0); CDP-DG(15:1(9Z)/18:0); CL(14:0/15:0/15:1(9Z)/18:0); Coenzyme A; Cytidine monophosphate; Cytidine triphosphate; Glycerol 3-phosphate; Glycerone phosphate; Hydrogen Ion; NADP; NADPH; PA(14:0/15:0); PG(14:0/15:0); PGP(14:0/15:0); Palmityl-CoA; Phosphate; Pyrophosphate; Water

Pathway: Cardiolipin Biosynthesis CL(14:0/15:0/15:1(9Z)/18:0) (SMP0007860, PW008718)